Purine synthesis in Listeria monocytogenes ATCC 19115
Subsystem of Listeria_monocytogenes_4b_F2365 (opencobra/cobratoolbox), a genome-scale metabolic model of Listeria monocytogenes ATCC 19115. It holds 11 reactions and 12 genes.

1. adenylsuccinate lyase (ADSL1r), EC 4.3.2.2
   N6-(1,2-Dicarboxyethyl)-AMP <=> AMP + Fumarate  (cytosol)
   Genes: 265669.14.peg.1785

2. adenylosuccinate lyase (ADSL2r), EC 4.3.2.2
   (S)-2-[5-Amino-1-(5-phospho-D-ribosyl)imidazole-4-carboxamido]succinate <=> Fumarate + 5-Amino-1-(5-Phospho-D-ribosyl)imidazole-4-carboxamide  (cytosol)
   Genes: 265669.14.peg.1785

3. phosphoribosylaminoimidazolecarboxamide formyltransferase (AICART), EC 2.1.2.3
   5-Amino-1-(5-Phospho-D-ribosyl)imidazole-4-carboxamide + 10-Formyltetrahydrofolate <=> 5-Formamido-1-(5-phospho-D-ribosyl)imidazole-4-carboxamide + 5,6,7,8-Tetrahydrofolate  (cytosol)
   Genes: 265669.14.peg.1777

4. IMP cyclohydrolase (IMPC), EC 2.1.2.3, 3.5.4.10
   H2O + IMP <=> 5-Formamido-1-(5-phospho-D-ribosyl)imidazole-4-carboxamide  (cytosol)
   Genes: 265669.14.peg.1777

5. glutamine phosphoribosyldiphosphate amidotransferase (GLUPRT), EC 2.4.2.14
   H2O + L-glutamine + 5-Phospho-alpha-D-ribose 1-diphosphate => Diphosphate + L-glutamate(1-) + 5-Phospho-beta-D-ribosylamine  (cytosol)
   Genes: 265669.14.peg.1780

6. phosphoribosylglycinamide synthetase (PRAGS)
   ATP + Glycine + 5-Phospho-beta-D-ribosylamine => H+ + phosphate + ADP + N1-(5-Phospho-D-ribosyl)glycinamide  (cytosol)
   Genes: 265669.14.peg.1776

7. phosphoribosylglycinamide formyltransferase, irreversible (GARFTi)
   10-Formyltetrahydrofolate + N1-(5-Phospho-D-ribosyl)glycinamide => H+ + 5,6,7,8-Tetrahydrofolate + N2-Formyl-N1-(5-phospho-D-ribosyl)glycinamide  (cytosol)
   Genes: 265669.14.peg.1778

8. phosphoribosylformylglycinamidine synthase (PRFGS), EC 6.3.5.3
   H2O + ATP + L-glutamine + N2-Formyl-N1-(5-phospho-D-ribosyl)glycinamide => H+ + phosphate + L-glutamate(1-) + ADP + 2-(Formamido)-N1-(5-phospho-D-ribosyl)acetamidine  (cytosol)
   Genes: 265669.14.peg.1781 or (265669.14.peg.1782 and 265669.14.peg.1783)

9. phosphoribosylaminoimidazole synthase (PRAIS), EC 6.3.3.1
   ATP + 2-(Formamido)-N1-(5-phospho-D-ribosyl)acetamidine => 2 H+ + phosphate + 5-amino-1-(5-phospho-D-ribosyl)imidazole + ADP  (cytosol)
   Genes: 265669.14.peg.1779

10. Phosphoribosylaminoimidazole carboxylase (AIRC4)
   5-amino-1-(5-phospho-D-ribosyl)imidazole + ATP + Bicarbonate => H+ + phosphate + 5-amino-1-(5-phospho-D-ribosyl)imidazole-4-carboxylate + ADP  (cytosol)
   Genes: 265669.14.peg.1786 and 265669.14.peg.1787

11. phosphoribosylaminoimidazolesuccinocarboxamide synthase (PRASCSi), EC 6.3.2.6
   5-amino-1-(5-phospho-D-ribosyl)imidazole-4-carboxylate + ATP + L-aspartate(1-) => H+ + phosphate + ADP + (S)-2-[5-Amino-1-(5-phospho-D-ribosyl)imidazole-4-carboxamido]succinate  (cytosol)
   Genes: 265669.14.peg.1784

Genes: 265669.14.peg.1785, 265669.14.peg.1777, 265669.14.peg.1786, 265669.14.peg.1787, 265669.14.peg.1778, 265669.14.peg.1780, 265669.14.peg.1776, 265669.14.peg.1779, 265669.14.peg.1784, 265669.14.peg.1781, 265669.14.peg.1782, 265669.14.peg.1783